One subsystem of AGORA2 Actinobacillus pleuropneumoniae serovar 3 str JL03, a genome-scale metabolic model of Actinobacillus pleuropneumoniae serovar 3 str JL03, version 2.01: 3 reactions and 7 genes.

1. Superoxide Dismutase, EC 1.15.1.1
   2 H+ + 2 superoxide => Hydrogen peroxide + O2  (cytosol)
   Genes: APJL_RS01305 or APJL_RS00020 or WP_005603167.1

2. hydrogen peroxide reductase (thioredoxin), EC 1.11.1.7
   Hydrogen peroxide + Reduced thioredoxin => 2 H2O + Oxidized thioredoxin  (cytosol)
   Genes: DRF63_RS07710 [WP_005618991.1] or APJL_RS05375

3. Hydrogen-Peroxide:Hydrogen-Peroxide Oxidoreductase Ec:1.11.1.6
   2 Hydrogen peroxide => 2 H2O + O2  (cytosol)
   Genes: (APJL_RS04935 or WP_011848509.1) or (APJL_RS04935 or WP_011848509.1)

Subsystem: ROS detoxification